AGORA2 Bacteroides fragilis CL03T00C08: Propanoate metabolism
Organism: Bacteroides fragilis CL03T00C08
12 reactions and 33 genes.

- Acetoacetate + ATP + CoA -> Acetoacetyl-CoA + AMP + Diphosphate in the cytosol. Acetoacetyl Coenzyme A:Acetate Coa-Transferase (EC 6.2.1.16), encoded by unknown gene and (WP_010992898.1 or HMPREF1066_RS19365 or HMPREF1066_RS12645 or HMPREF1066_RS03140 or WP_005790938.1 or HMPREF1066_RS11130 or WP_005784128.1 or HMPREF1066_RS00410 or WP_005786798.1).
- ATP + H+ + Isobutyrate, 2-Methylpropanoate <-> 2-Methylpropanoyl phosphate + ADP in the cytosol. ATP:branched-chain-fatty-acid 1-phosphotransferase, encoded by WP_005788816.1 or WP_005784482.1.
- (Z)-but-2-ene-1,2,3-tricarboxylate + H2O <-> (2S,3R)-3-hydroxybutane-1,2,3-tricarboxylate in the cytosol. 2-Methylisocitrate Dehydratase (EC 4.2.1.99), encoded by HMPREF1066_RS07830 or WP_005784247.1 or HMPREF1066_RS19090 or WP_005788946.1.
- Succinyl-CoA <-> (R)-methylmalonyl-CoA(5-) in the cytosol. Methylmalonyl-CoA mutase (EC 5.4.99.2), encoded by WP_005790883.1 or HMPREF1066_RS03315.
- (R)-methylmalonyl-CoA(5-) <-> (S)-methylmalonyl-CoA(5-) in the cytosol. methylmalonyl-CoA epimerase (EC 5.1.99.1), encoded by HMPREF1066_RS06265 or WP_005789532.1.
- (S)-methylmalonyl-CoA(5-) + Pyruvate <-> Oxaloacetate + Propanoyl-CoA in the cytosol. S 2 Methyl 3 oxopropanoyl CoA pyruvate carboxyltransferase, encoded by HMPREF1066_RS10835 or WP_005787548.1.
- Malonyl-CoA + Pyruvate <-> Acetyl-CoA + Oxaloacetate in the cytosol. Malonyl CoA pyruvate carboxytransferase, encoded by WP_005787548.1 or HMPREF1066_RS10835.
- choloyl-CoA(4-) + Propanoyl-CoA <-> 3alpha,7alpha,12alpha-trihydroxy-24-oxo-5beta-cholestan-26-oyl-CoA(4-) + CoA in the cytosol. Propanoyl-CoA:acetyl-CoA C-acyltransferase, encoded by HMPREF1066_RS04965 or HMPREF1066_RS15860 or HMPREF1066_RS01850.
- phosphate + Propanoyl-CoA -> CoA + Propanoyl phosphate in the cytosol. Phosphate acetyltransferase (EC 2.3.1.8), encoded by WP_005784325.1 or HMPREF1066_RS18915.
- ADP + Propanoyl phosphate <-> ATP + Propionate in the cytosol. Propionate kinase (EC 2.7.2.1), encoded by HMPREF1066_RS18910 or WP_005784326.1.
- CoA + 3-oxopropanoate + NADP+ <-> H+ + Malonyl-CoA + NADPH in the cytosol. 3-Oxopropanoate:NADP+ oxidoreductase (decarboxylating, CoA-acetylating), encoded by WP_005784257.1 or HMPREF1066_RS19060.
- 2-Oxobutanoate + CoA -> Formate + Propanoyl-CoA in the cytosol. 2-Oxobutanoate formate lyase (EC 2.3.1.54), encoded by WP_005791261.1 or HMPREF1066_RS02320 or HMPREF1066_RS14430.

Genes: WP_010992898.1, HMPREF1066_RS19365, HMPREF1066_RS12645, HMPREF1066_RS03140, WP_005790938.1, HMPREF1066_RS11130, WP_005784128.1, HMPREF1066_RS00410, WP_005786798.1, WP_005788816.1, WP_005784482.1, WP_005787548.1, HMPREF1066_RS10835, HMPREF1066_RS07830, WP_005784247.1, HMPREF1066_RS19090, WP_005788946.1, HMPREF1066_RS06265, WP_005789532.1, WP_005790883.1, HMPREF1066_RS03315, WP_005784257.1, HMPREF1066_RS19060, WP_005791261.1, HMPREF1066_RS02320, HMPREF1066_RS14430, HMPREF1066_RS18910, WP_005784326.1, HMPREF1066_RS04965, HMPREF1066_RS15860, HMPREF1066_RS01850, WP_005784325.1, HMPREF1066_RS18915